One subsystem of Model Exported from COBRA Toolbox (Rimmi-K/chkn26), a genome-scale metabolic model of an organism or community that the file does not name: 21 reactions and 30 genes.
The model file names no subsystems; reactions are grouped by the subsystem or pathway that their identifiers have in BiGG, VMH, KEGG or MetaCyc, so a group may be only a fragment of its pathway.

reaction | equation | compartment | EC | gene rule | PMID
glucose-6-phosphate phosphatase, edoplasmic reticular | D-Glucose 6-phosphate + Water → D-glucose + hydrogenphosphate | endoplasmic Reticulum | 3.1.3.9 | G_424171 or G_100859356 or G_424171 | -
hexokinase (D-glucose:ATP) | ATP + D-glucose → ADP + D-Glucose 6-phosphate + proton | cytosol | 2.7.1.1 | G_415317 or G_374044 or G_373889 or G_768421 or G_430370 or G_415317 | -
glucose-6-phosphate isomerase | D-Glucose 6-phosphate ⇌ D-Fructose 6-phosphate | cytosol | 5.3.1.9 | G_415783 | -
phosphofructokinase | ATP + D-Fructose 6-phosphate → ADP + D-Fructose 1,6-bisphosphate + proton | cytosol | 2.7.1.11 | G_428411 or (G_428411 and G_769850) or (G_428411 and G_374064) or G_374064 or G_769850 or (G_769850 and G_374064) | -
fructose-bisphosphatase | D-Fructose 1,6-bisphosphate + Water → D-Fructose 6-phosphate + hydrogenphosphate | cytosol | 3.1.3.11 | G_395218 or G_395217 | -
fructose-bisphosphate aldolase | D-Fructose 1,6-bisphosphate ⇌ Dihydroxyacetone phosphate + Glyceraldehyde 3-phosphate | cytosol | 4.1.2.13 | G_395492 or G_427308 | -
triose-phosphate isomerase | Dihydroxyacetone phosphate ⇌ Glyceraldehyde 3-phosphate | cytosol | 5.3.1.1 | G_396435 | -
glyceraldehyde-3-phosphate dehydrogenase | Glyceraldehyde 3-phosphate + Nicotinamide adenine dinucleotide + hydrogenphosphate ⇌ 3-Phospho-D-glyceroyl phosphate + proton + Nicotinamide adenine dinucleotide - reduced | cytosol | 1.2.1.12 | G_374193 | -
phosphoglycerate kinase | 3-Phospho-D-glycerate + ATP ⇌ 3-Phospho-D-glyceroyl phosphate + ADP | cytosol | 2.7.2.3 | G_395833 | -
Diphosphoglycerate phosphatase | 2,3-bisphosphonato-D-glycerate(5-) + Water → 3-Phospho-D-glycerate + hydrogenphosphate | cytosol | 5.4.2.4 | G_418172 | -
phosphoglycerate mutase | D-Glycerate 2-phosphate ⇌ 3-Phospho-D-glycerate | cytosol | 5.4.2.11 | G_418172 or G_428969 | -
Phosphoenolpyruvate carboxykinase (GTP) | GTP + Oxaloacetate → carbon dioxide + GDP + Phosphoenolpyruvate | cytosol | 4.1.1.32 | G_396458 | -
pyruvate kinase | ADP + proton + Phosphoenolpyruvate → ATP + pyruvate | cytosol | 2.7.1.40 | G_396456 | -
enolase | D-Glycerate 2-phosphate ⇌ Water + Phosphoenolpyruvate | cytosol | 4.2.1.11 | G_396017 or G_423918 or G_395689 | -
Phosphoenolpyruvate carboxykinase (GTP) | GTP + Oxaloacetate → carbon dioxide + GDP + Phosphoenolpyruvate | mitochondria | 4.1.1.32 | G_396457 or G_396458 | -
pyruvate dehydrogenase | Coenzyme A + Nicotinamide adenine dinucleotide + pyruvate → Acetyl-CoA + carbon dioxide + Nicotinamide adenine dinucleotide - reduced | mitochondria | 2.3.1.12 | G_419796 | -
aldehyde dehydrogenase (acetylaldehyde, NAD), mitochondrial | acetaldehyde + Water + Nicotinamide adenine dinucleotide → acetate + 2 proton + Nicotinamide adenine dinucleotide - reduced | mitochondria | 1.2.1.3 | G_416880 | -
alcohol dehydrogenase (ethanol, NADP), forward reaction | ethanol + Nicotinamide adenine dinucleotide phosphate → acetaldehyde + proton + Nicotinamide adenine dinucleotide phosphate - reduced | cytosol | 1.1.1.2 | G_424599 | -
acetyl-CoA:enzyme N6-(dihydrolipoyl)lysine S-acetyltransferase Glycolysis / Gluconeogenesis / Alanine and aspartate metabolism / Pyruvate metabolism EC:2.3.1.12 | S-Acetyldihydrolipoamide + Coenzyme A → Acetyl-CoA + dihydrolipoamide | mitochondria | 2.3.1.12 | G_419796 | -
Glycolysis / Glyconeogenesis EC:2.7.1.1 | D-glucose + ITP(3-) → D-Glucose 6-phosphate + proton + IDP(3-) | cytosol | 2.7.1.1, 2.7.1.2 | G_430370 or G_373889 or G_374044 or G_423698 or G_768421 | -
Glycolysis / Glyconeogenesis EC:2.7.1.1 | dATP + D-glucose → dADP + D-Glucose 6-phosphate + proton | cytosol | 2.7.1.1 | G_423698 or G_374044 or G_373889 or G_768421 | -

Subsystem: Glycolysis / Gluconeogenesis